Arginine and proline metabolism in an organism or community that the file does not name
Subsystem of SRR9220259.asm1 (Gibbons-Lab/2021_microbiome_course_data), a genome-scale metabolic model of an organism or community that the file does not name. It holds 58 reactions and 53 genes.
The model file names no subsystems; reactions are grouped by the subsystem or pathway that their identifiers have in BiGG, VMH, KEGG or MetaCyc, so a group may be only a fragment of its pathway.

1. Acetylornithine deacetylase, EC 3.5.1.14, 3.5.1.16
   N2-Acetyl-L-ornithine + H2O => Acetate + Ornithine  (cytosol)
   Genes: k141_216_81 or k141_7_62

2. Ornithine carbamoyltransferase, EC 2.1.3.3
   Carbamoyl phosphate + Ornithine <=> L-Citrulline + H+ + Phosphate  (cytosol)
   Genes: k141_208_15

3. Argininosuccinate synthase, EC 6.3.4.5
   L-Aspartate + ATP + L-Citrulline => AMP + N(omega)-(L-Arginino)succinate + H+ + Diphosphate  (cytosol)
   Genes: k141_69_50 or k141_7_65

4. Argininosuccinate lyase, EC 4.3.2.1
   N(omega)-(L-Arginino)succinate <=> L-Arginine + Fumarate  (cytosol)
   Genes: k141_69_50 or k141_7_65

5. Arginine decarboxylase, EC 4.1.1.19
   L-Arginine + H+ => Agmatine + CO2  (cytosol)
   Genes: k141_14_32 or k141_35_83

6. Agmatinase, EC 3.5.3.11
   Agmatine + H2O => Putrescine + Urea  (cytosol)
   Genes: k141_14_34

7. Putrescine Transaminase, EC 2.6.1.29, 2.6.1.82
   2-Oxoglutarate + Putrescine => 4-Aminobutanal + L-Glutamate  (cytosol)
   Genes: k141_43_5 or k141_52_6

8. Aminobutyraldehyde dehydrogenase, EC 1.2.1.-, 1.2.1.19, 1.2.1.3
   4-Aminobutanal + H2O + Nicotinamide adenine dinucleotide => 4-Aminobutanoate + 2 H+ + Nicotinamide adenine dinucleotide - reduced  (cytosol)
   Genes: k141_192_13 or k141_216_51 or k141_3_33

9. 4-aminobutyrate transaminase, EC 2.6.1.19
   4-Aminobutanoate + 2-Oxoglutarate => L-Glutamate + Succinic semialdehyde  (cytosol)
   Genes: k141_216_53 or k141_41_56 or k141_43_5

10. N-acetylglutamate synthase, EC 2.3.1.1
   Acetyl-CoA + L-Glutamate => N-Acetyl-L-glutamate + Coenzyme A + H+  (cytosol)
   Genes: k141_220_56 or k141_64_4

11. Acetylglutamate kinase, EC 2.7.2.8
   N-Acetyl-L-glutamate + ATP => N-Acetyl-L-glutamyl 5-phosphate + ADP  (cytosol)
   Genes: k141_7_64

12. N-acetyl-g-glutamyl-phosphate reductase, EC 1.2.1.38
   N-Acetyl-L-glutamate 5-semialdehyde + Nicotinamide adenine dinucleotide phosphate + Phosphate <=> N-Acetyl-L-glutamyl 5-phosphate + H+ + Nicotinamide adenine dinucleotide phosphate - reduced  (cytosol)
   Genes: k141_7_63

13. Acetylornithine transaminase, EC 2.6.1.11
   N2-Acetyl-L-ornithine + 2-Oxoglutarate <=> N-Acetyl-L-glutamate 5-semialdehyde + L-Glutamate  (cytosol)
   Genes: k141_124_22 or k141_216_53 or k141_41_56 or k141_43_5 or k141_52_6

14. N-acetylornithine deacetylase
   N-Acetyl-L-glutamate 5-semialdehyde + H2O => Acetate + L-Glutamate 5-semialdehyde  (cytosol)
   Genes: k141_7_62

15. L-glutamate 5-semialdehyde dehydratase (spontaneous)
   L-Glutamate 5-semialdehyde => 1-Pyrroline-5-carboxylate + H2O + H+  (cytosol)
   Genes: none (spontaneous)

16. 1-pyrroline-5-carboxylate dehydrogenase, EC 1.2.1.88, 1.5.1.12
   1-Pyrroline-5-carboxylate + 2 H2O + Nicotinamide adenine dinucleotide => L-Glutamate + H+ + Nicotinamide adenine dinucleotide - reduced  (cytosol)
   Genes: k141_195_120

17. Glutamate 5-kinase, EC 2.7.2.11
   ATP + L-Glutamate => ADP + L-Glutamate 5-phosphate  (cytosol)
   Genes: k141_193_18 or k141_193_19

18. Glutamate-5-semialdehyde dehydrogenase, EC 1.2.1.41
   L-Glutamate 5-phosphate + H+ + Nicotinamide adenine dinucleotide phosphate - reduced => L-Glutamate 5-semialdehyde + Nicotinamide adenine dinucleotide phosphate + Phosphate  (cytosol)
   Genes: k141_193_18

19. Ornithine transaminase, EC 2.6.1.13
   2-Oxoglutarate + Ornithine <=> L-Glutamate 5-semialdehyde + L-Glutamate  (cytosol)
   Genes: k141_124_22 or k141_41_56 or k141_52_6

20. 2-keto-4-methylthiobutyrate transamination, EC 2.6.1.5, 2.6.1.57
   2-keto-4-methylthiobutyrate + L-Glutamate => 2-Oxoglutarate + L-Methionine  (cytosol)
   Genes: k141_57_19

21. L erythro 4 Hydroxyglutamate2 oxoglutarate aminotransferase, EC 2.6.1.23
   2-Oxoglutarate + L erythro 4 Hydroxyglutamate => 4 Hydroxy 2 oxoglutarate + L-Glutamate  (cytosol)
   Genes: k141_16_20 or k141_174_27 or k141_204_75 or k141_3_28 or k141_57_19 or k141_96_103

22. Succinylornithine transaminase, EC 2.6.1.81
   2-Oxoglutarate + N2-Succinyl-L-ornithine => L-Glutamate + N2-Succinyl-L-glutamate 5-semialdehyde  (cytosol)
   Genes: k141_124_22 or k141_41_56

23. Succinylglutamic semialdehyde dehydrogenase, EC 1.2.1.71
   H2O + Nicotinamide adenine dinucleotide + N2-Succinyl-L-glutamate 5-semialdehyde => 2 H+ + Nicotinamide adenine dinucleotide - reduced + N2-Succinyl-L-glutamate  (cytosol)
   Genes: k141_41_54

24. Succinylglutamate desuccinylase, EC 3.5.1.96
   H2O + N2-Succinyl-L-glutamate => L-Glutamate + Succinate  (cytosol)
   Genes: k141_41_52

25. Glutamate 5 semialdehyde dehydrogenase, EC 1.2.1.41
   L-Glutamate 5-phosphate + H+ + Nicotinamide adenine dinucleotide - reduced => L-Glutamate 5-semialdehyde + Nicotinamide adenine dinucleotide + Phosphate  (cytosol)
   Genes: k141_193_18

26. Pyrroline-5-carboxylate reductase, EC 1.5.1.2
   1-Pyrroline-5-carboxylate + 2 H+ + Nicotinamide adenine dinucleotide phosphate - reduced => Nicotinamide adenine dinucleotide phosphate + L-Proline  (cytosol)
   Genes: k141_197_38

27. Proline dehydrogenase, EC 1.5.-.-, 1.5.99.8
   Flavin adenine dinucleotide oxidized + L-Proline => 1-Pyrroline-5-carboxylate + Flavin adenine dinucleotide reduced + H+  (cytosol)
   Genes: k141_195_120

28. Pyrroline-5-carboxylate reductase(nadh), EC 1.5.1.2, 1.5.99.8
   1-Pyrroline-5-carboxylate + 2 H+ + Nicotinamide adenine dinucleotide - reduced => Nicotinamide adenine dinucleotide + L-Proline  (cytosol)
   Genes: k141_197_38

29. Proline dehydrogenase (q8)
   L-Proline + Ubiquinone-8 => 1-Pyrroline-5-carboxylate + H+ + Ubiquinol-8  (cytosol)
   Genes: k141_195_120

30. PROR
   L-Proline <=> D-Proline + H+  (cytosol)

31. Succinate-semialdehyde dehydrogenase (NAD), EC 1.2.1.16, 1.2.1.24
   H2O + Nicotinamide adenine dinucleotide + Succinic semialdehyde => 2 H+ + Nicotinamide adenine dinucleotide - reduced + Succinate  (cytosol)
   Genes: k141_132_16 or k141_13_48 or k141_43_4 or k141_80_27

32. Succinate-semialdehyde dehydrogenase (NADP), EC 1.2.1.16, 1.2.1.79
   H2O + Nicotinamide adenine dinucleotide phosphate + Succinic semialdehyde => 2 H+ + Nicotinamide adenine dinucleotide phosphate - reduced + Succinate  (cytosol)
   Genes: k141_132_16 or k141_13_48 or k141_254_43 or k141_43_4

33. Spermidine synthase, EC 2.5.1.16
   S-Adenosylmethioninamine + Putrescine => 5-Methylthioadenosine + H+ + Spermidine  (cytosol)
   Genes: k141_203_16

34. Methylthioadenosine nucleosidase, EC 3.2.2.16, 3.2.2.9
   5-Methylthioadenosine + H2O => 5-Methylthio-D-ribose + Adenine  (cytosol)
   Genes: k141_28_26

35. 5-methylthioribose kinase, EC 2.7.1.100
   5-Methylthio-D-ribose + ATP => 5-Methylthio-5-deoxy-D-ribose 1-phosphate + ADP + H+  (cytosol)

36. 5-methylthioribose-1-phosphate isomerase, EC 5.3.1.23
   5-Methylthio-5-deoxy-D-ribose 1-phosphate <=> 5-Methylthio-5-deoxy-D-ribulose 1-phosphate  (cytosol)

37. 5-Methylthio-5-deoxy-D-ribulose 1-phosphate dehydratase, EC 4.2.1.109
   5-Methylthio-5-deoxy-D-ribulose 1-phosphate => 2,3-diketo-5-methylthio-1-phosphopentane + H2O  (cytosol)

38. Glutathionylspermidine synthetase, EC 6.3.1.8, 6.3.1.9
   ATP + Reduced glutathione + Spermidine => ADP + Glutathionylspermidine + H+ + Phosphate  (cytosol)
   Genes: k141_91_3

39. Glutathionylspermidine amidase, EC 3.5.1.-, 3.5.1.78
   Glutathionylspermidine + H2O => Reduced glutathione + Spermidine  (cytosol)
   Genes: k141_91_3

40. Arginine racemase
   L-Arginine <=> D-Arginine  (cytosol)
   Genes: k141_57_20

41. Arginine succinyltransferase, EC 2.3.1.109
   L-Arginine + Succinyl-CoA => Coenzyme A + H+ + N2-Succinyl-L-arginine  (cytosol)
   Genes: k141_41_55

42. Succinylarginine dihydrolase, EC 3.5.3.23
   2 H2O + 2 H+ + N2-Succinyl-L-arginine => CO2 + 2 Ammonium + N2-Succinyl-L-ornithine  (cytosol)
   Genes: k141_41_53

43. Ornithine carbamoyltransferase  catabolic
   L-Citrulline + H+ + Phosphate => Carbamoyl phosphate + Ornithine  (cytosol)
   Genes: k141_208_15

44. Ornithine Decarboxylase, EC 4.1.1.17
   H+ + Ornithine => CO2 + Putrescine  (cytosol)
   Genes: k141_14_5 or k141_219_44

45. Adenosylmethionine decarboxylase, EC 4.1.1.50
   S-Adenosyl-L-methionine + H+ => S-Adenosylmethioninamine + CO2  (cytosol)
   Genes: k141_203_17

46. Aminopeptidase (pro-gly)
   H2O + L-Prolinylglycine => Glycine + L-Proline  (cytosol)
   Genes: k141_16_24 or k141_193_24 or k141_208_9 or k141_232_2

47. Arginine decarboxylase, EC 4.1.1.19
   L-Arginine + H+ => Agmatine + CO2  (periplasm)
   Genes: k141_14_32

48. Carbamoyl-phosphate synthase (glutamine-hydrolysing), EC 6.3.5.5
   2 ATP + L-Glutamine + H2O + Bicarbonate => 2 ADP + Carbamoyl phosphate + L-Glutamate + 2 H+ + Phosphate  (cytosol)
   Genes: k141_186_6 or k141_255_78 or k141_255_79 or (k141_255_78 and k141_255_79)

49. Oxoarginine decarboxylase, EC 4.1.1.75
   2-Oxoarginine + H+ => CO2 + 4-Guanidinobutanal  (cytosol)

50. 4 Guanidinobutanoate, EC 1.2.1.54
   4-Guanidinobutanal + H2O + Nicotinamide adenine dinucleotide => 4 Guanidinobutanoate + 2 H+ + Nicotinamide adenine dinucleotide - reduced  (cytosol)
   Genes: k141_216_51

51. 4-Guanidinobutanoate amidinohydrolase, EC 3.5.3.7
   4 Guanidinobutanoate + H2O => 4-Aminobutanoate + Urea  (cytosol)
   Genes: k141_14_34

52. L hydroxyproline reductase  NAD, EC 1.5.1.12, 1.5.1.2
   L 1 Pyrroline 3 hydroxy 5 carboxylate + 2 H+ + Nicotinamide adenine dinucleotide - reduced => Trans 4 Hydroxy L proline + Nicotinamide adenine dinucleotide  (cytosol)
   Genes: k141_197_38

53. L hydroxyproline reductase  NADP, EC 1.5.1.12, 1.5.1.2
   L 1 Pyrroline 3 hydroxy 5 carboxylate + 2 H+ + Nicotinamide adenine dinucleotide phosphate - reduced <=> Trans 4 Hydroxy L proline + Nicotinamide adenine dinucleotide phosphate  (cytosol)
   Genes: k141_197_38

54. Trans-4-Hydroxy-L-proline:NAD+ 5-oxidoreductase Arginine and proline metabolism EC:1.5.1.2, EC 1.5.1.12
   Trans 4 Hydroxy L proline + Nicotinamide adenine dinucleotide <=> L 1 Pyrroline 3 hydroxy 5 carboxylate + 2 H+ + Nicotinamide adenine dinucleotide - reduced  (cytosol)
   Genes: k141_195_120

55. L-1-pyrroline-3-hydroxy-5-carboxylate dehydrogenase, EC 1.2.1.88, 1.5.1.12
   L 1 Pyrroline 3 hydroxy 5 carboxylate + 2 H2O + Nicotinamide adenine dinucleotide => L erythro 4 Hydroxyglutamate + H+ + Nicotinamide adenine dinucleotide - reduced  (cytosol)
   Genes: k141_195_120

56. PY5CCR
   L 1 Pyrroline 3 hydroxy 5 carboxylate + Nicotinamide adenine dinucleotide - reduced + 2 H+ => Trans 4 Hydroxy L proline + Nicotinamide adenine dinucleotide  (cytosol)
   Genes: k141_197_38

57. PY5CCR2
   L 1 Pyrroline 3 hydroxy 5 carboxylate + Nicotinamide adenine dinucleotide phosphate - reduced + 2 H+ => Trans 4 Hydroxy L proline + Nicotinamide adenine dinucleotide phosphate  (cytosol)
   Genes: k141_197_38

58. PY5CDHE
   L 1 Pyrroline 3 hydroxy 5 carboxylate + 2 H2O + Nicotinamide adenine dinucleotide phosphate => L erythro 4 Hydroxyglutamate + H+ + Nicotinamide adenine dinucleotide phosphate - reduced  (cytosol)
   Genes: k141_195_120